One subsystem of KBase model GCF_000767055.1, a genome-scale metabolic model of Corynebacterium doosanense CAU 212 = DSM 45436: 3 reactions and 1 gene.
The model file names no subsystems; reactions are grouped by the subsystem or pathway that their identifiers have in BiGG, VMH, KEGG or MetaCyc, so a group may be only a fragment of its pathway.

- 2 Geranylgeranyl diphosphate => PPi + H+ + Prephytoene diphosphate in the cytosol. Geranylgeranyl-diphosphate:geranylgeranyl-diphosphate geranylgeranyltransferase (EC 2.5.1.32, 2.5.1.99), encoded by CDOO_RS00130.
- Prephytoene diphosphate => PPi + H+ + 15-cis-Phytoene in the cytosol. prephytoene diphosphate:geranylgeranyl-diphosphate geranylgeranyltransferase (EC 2.5.1.32), encoded by CDOO_RS00130.
- Prephytoene diphosphate => PPi + H+ + Phytoene in the cytosol. prephytoene diphosphate:geranylgeranyl-diphosphate geranylgeranyltransferase (EC 2.5.1.32), encoded by CDOO_RS00130.

Subsystem: Carotenoid biosynthesis